Path2Models BMID000000142129: Glycerolipid metabolism
Organism: Streptococcus suis ST1
11 reactions and 11 genes.
The model assigns no subsystems; reactions are grouped by the KEGG pathway of their KEGG reaction, so a group may be only a fragment of its pathway. Arrows are two-way because the pipeline did not curate directions.

reaction | equation | compartment | EC | gene rule | PMID
UDPglucose:1,2-diacylglycerol 3-D-glucosyltransferase | H(+) + UDP + 3-D-Glucosyl-1,2-diacylglycerol <=> UDP-D-glucose(2-) + 1,2-diacyl-sn-glycerol | intracellular | 2.4.1.157 | SSUST1_0591 | -
ATP:1,2-diacylglycerol 3-phosphotransferase | H(+) + a 1,2-diacylglycerol-3-phosphate + ADP <=> ATP + 1,2-diacyl-sn-glycerol | intracellular | 2.7.1.107 | SSUST1_0563 | -
1,2-diacyl-sn-glycerol 3-phosphate phosphohydrolase | 1,2-diacyl-sn-glycerol + phosphate <=> a 1,2-diacylglycerol-3-phosphate + H2O | intracellular | 3.1.3.4, 3.1.3.81 | SSUST1_0563 | -
acyl-CoA:1-acyl-sn-glycerol-3-phosphate 2-O-acyltransferase | a 1,2-diacylglycerol-3-phosphate + CoA <=> 1-acyl-sn-glycerol 3-phosphate + acyl-CoA | intracellular | 2.3.1.51 | SSUST1_1158 | -
acyl-CoA:sn-glycerol-3-phosphate 1-O-acyltransferase | CoA + 1-acyl-sn-glycerol 3-phosphate <=> acyl-CoA + sn-glycerol 3-phosphate(2-) | intracellular | 2.3.1.15 | SSUST1_0027 or SSUST1_1073 | -
ATP:glycerol 3-phosphotransferase | H(+) + sn-glycerol 3-phosphate(2-) + ADP <=> ATP + alditol | intracellular | 2.7.1.30 | SSUST1_1102 | -
glycerol:NAD+ 2-oxidoreductase | H(+) + NADH(2-) + glycerone <=> NAD(+) + alditol | intracellular | 1.1.1.1, 1.1.1.14, 1.1.1.287, 1.1.1.6, 1.1.99.22 | SSUST1_1107 | -
glycerol:NADP+ 2-oxidoreductase (glycerone-forming) | H(+) + glycerone + NADPH <=> NADP(+) + alditol | intracellular | 1.1.1.-, 1.1.1.156 | SSUST1_1107 | -
sn-glycerol-3-phosphate phosphohydrolase | H2O + sn-glycerol 3-phosphate(2-) <=> alditol + phosphate | intracellular | 3.1.3.21 | SSUST1_1102 | -
ATP:glycerone phosphotransferase | H(+) + ADP + glycerone phosphate <=> ATP + glycerone | intracellular | 2.7.1.29 | SSUST1_1850 or SSUST1_1852 or SSUST1_1853 | -
Digalactosyl-diacylglycerol galactohydrolase | 3-[alpha-D-galactosyl-(1->6)-beta-D-galactosyl]-1,2-diacyl-sn-glycerol + H2O <=> D-galactopyranose + 1,2-diacyl-3-beta-D-galactosyl-sn-glycerol | intracellular | 3.2.1.22 | SSUST1_0185 | -

Genes: SSUST1_0591, SSUST1_1158, SSUST1_0027, SSUST1_1073, SSUST1_1850, SSUST1_1852, SSUST1_1853, SSUST1_1102, SSUST1_1107, SSUST1_0185, SSUST1_0563